Alanine, aspartate and glutamate metabolism in Clostridium sp. CAG:508
Subsystem of 1262815.0 (lanl/friendlyNets), a genome-scale metabolic model of Clostridium sp. CAG:508. It holds 7 reactions and 4 genes.
The model file names no subsystems; reactions are grouped by the subsystem or pathway that their identifiers have in BiGG, VMH, KEGG or MetaCyc, so a group may be only a fragment of its pathway.

reaction | equation | compartment | EC | gene rule | PMID
rxn00113_c0: Carbon-dioxide:ammonia ligase (ADP-forming,carbamate-phosphorylating) | H2O + 2 ATP + CO2 + NH3 => Carbamoylphosphate + 2 ADP + Phosphate + 3 H+ | cytosol | 6.3.4.16, 6.3.4.16- | CDC31340.1 | -
rxn00416_c0: L-aspartate:L-glutamine amido-ligase (AMP-forming) | L-Glutamine + H2O + ATP + L-Aspartate => L-Glutamate + L-Asparagine + PPi + AMP + 2 H+ | cytosol | 6.3.5.4 | CDC31512.1 | -
rxn00555_c0: L-glutamine:D-fructose-6-phosphate isomerase (deaminating) | L-Glutamine + D-fructose-6-phosphate <=> D-Glucosamine phosphate + L-Glutamate | cytosol | 2.6.1.16 | CDC30986.1 | -
rxn00184_c0: L-Glutamate:NADP+ oxidoreductase (deaminating) | H2O + NADP + L-Glutamate <=> 2-Oxoglutarate + NADPH + NH3 + H+ | cytosol | 1.4.1.3, 1.4.1.4 | CDC31652.1 | -
rxn00085_c0: L-Glutamate:NADP+ oxidoreductase (transaminating) | NADP + 2 L-Glutamate <=> NADPH + 2-Oxoglutarate + L-Glutamine + H+ | cytosol | 1.4.1.13 | CDC31652.1 | -
rxn15064_c0: L-glutamine:D-fructose-6-phosphate isomerase (deaminating) | L-Glutamine + 6-O-phosphonato-beta-D-fructofuranose => L-Glutamate + D-Glucosamine phosphate | cytosol | 2.6.1.16 | - | -
rxn00260_c0: L-Aspartate:2-oxoglutarate aminotransferase | Oxaloacetate + L-Glutamate => 2-Oxoglutarate + L-Aspartate | cytosol | 2.6.1.1 | - | -

Genes: CDC31512.1, CDC30986.1, CDC31340.1, CDC31652.1